De Novo Triacylglycerol Biosynthesis TG(14:1(9Z)/22:4(7Z,10Z,13Z,16Z)/22:4(7Z,10Z,13Z,16Z)) (SMP0064723, PW065733)

Organism: Mus musculus
Category: Metabolic
Propagated by homology from PW021907

Description:
A triglyceride (TG, triacylglycerol, TAG, or triacylglyceride) is an ester derived from glycerol and three fatty acids. Triglycerides are the main constituents of body fat in humans and other animals, as well as vegetable fat. They are also present in the blood to enable the bidirectional transference of adipose fat and blood glucose from the liver, and are a major component of human skin oils (Wikipedia). De novo biosynthesis of triglycerides is also known as the phosphatidic acid pathway, and it is mainly associated with the liver and adipose tissue. All membrane-localized enzymes are coloured dark green in the image. First, dihydroxyacetone phosphate (or glycerone phosphate) from glycolysis is used by the cytosolic enzyme glycerol-3-phosphate dehydrogenase [NAD(+)] to synthesize sn-glycerol 3-phosphate. Second, the mitochondrial outer membrane enzyme glycerol-3-phosphate acyltransferase esterifies an acyl-group to the sn-1 position of sn-glycerol 3-phosphate to form 1-acyl-sn-glycerol 3-phosphate (lysophosphatidic acid or LPA). The next three steps are localized to the endoplasmic reticulum membrane. The enzyme 1-acyl-sn-glycerol-3-phosphate acyltransferase converts LPA into phosphatidic acid (1,2-diacyl-sn-glycerol 3-phosphate) by esterifying an acyl-group to the sn-2 position of the glycerol backbone. Next, magnesium-dependent phosphatidate phosphatase catalyzes the conversion of phosphatidic acid into diacylglycerol. Last, the enzyme diacylglycerol O-acyltransferase synthesizes triacylglycerol from diacylglycerol and a fatty acyl-CoA.

Reactions and transport:
1. NADH + Dihydroxyacetone phosphate + Hydrogen Ion => NAD + Glycerol 3-phosphate; enzyme: Glycerol-3-phosphate dehydrogenase [NAD(+)], cytoplasmic (Gpd1)
2. Myristoleoyl-CoA + Glycerol 3-phosphate => Coenzyme A + LPA(14:1(9Z)/0:0); enzyme: Glycerol-3-phosphate acyltransferase 1, mitochondrial (Gpam)
3. Transport: LPA(14:1(9Z)/0:0) [Mitochondrial Outer Membrane] => LPA(14:1(9Z)/0:0) [Endoplasmic Reticulum Membrane]
4. LPA(14:1(9Z)/0:0) + Adrenoyl-CoA => Coenzyme A + PA(14:1(9Z)/22:4(7Z,10Z,13Z,16Z)); enzyme: 1-acyl-sn-glycerol-3-phosphate acyltransferase beta (Agpat2)
5. Water + PA(14:1(9Z)/22:4(7Z,10Z,13Z,16Z)) => DG(14:1(9Z)/22:4(7Z,10Z,13Z,16Z)/0:0) + Phosphate; enzyme: Phosphatidate phosphatase LPIN1 (Lpin1)
6. DG(14:1(9Z)/22:4(7Z,10Z,13Z,16Z)/0:0) + Adrenoyl-CoA => Coenzyme A + TG(14:1(9Z)/22:4(7Z,10Z,13Z,16Z)/22:4(7Z,10Z,13Z,16Z)); enzyme: Diacylglycerol O-acyltransferase 1 (Dgat1)

Linked pathways:
Glycolysis via Dihydroxyacetone phosphate

Proteins:
Diacylglycerol O-acyltransferase 1 (Dgat1, Q9Z2A7); Glycerol-3-phosphate acyltransferase 1, mitochondrial (Gpam, Q61586); Phosphatidate phosphatase LPIN1 (Lpin1, Q91ZP3); 1-acyl-sn-glycerol-3-phosphate acyltransferase beta (Agpat2, Q8K3K7); Glycerol-3-phosphate dehydrogenase [NAD(+)], cytoplasmic (Gpd1, P13707)

Metabolites:
Adrenoyl-CoA; Coenzyme A; DG(14:1(9Z)/22:4(7Z,10Z,13Z,16Z)/0:0); Dihydroxyacetone phosphate; Glycerol 3-phosphate; Hydrogen Ion; LPA(14:1(9Z)/0:0); Myristoleoyl-CoA; NAD; NADH; PA(14:1(9Z)/22:4(7Z,10Z,13Z,16Z)); Phosphate; TG(14:1(9Z)/22:4(7Z,10Z,13Z,16Z)/22:4(7Z,10Z,13Z,16Z)); Water

References:
PMID 8944226